AGORA2 Acinetobacter guillouiae CIP 63 46: Glutamate metabolism
Organism: Acinetobacter guillouiae CIP 63 46
8 reactions and 8 genes.

reaction | equation | compartment | EC | gene rule | PMID
glutamate racemase | D-Glutamate <=> L-glutamate | cytosol | 5.1.1.3 | F981_RS21150 | -
Glutamine Synthetase | ATP + L-glutamate + Ammonium => ADP + L-glutamine + H+ + phosphate | cytosol | 6.3.1.2 | F981_RS19030 | -
glutaminase | L-glutamine + H2O => L-glutamate + Ammonium | cytosol | 1.4.1.13, 1.4.7.1, 3.5.1.2, 3.5.1.38, 4.3.3.6, 6.3.4.2, 6.3.5.2, 6.3.5.4, 6.3.5.5 | F981_RS00840 | -
glutamate dehydrogenase (NAD) | L-glutamate + H2O + NAD+ => 2-Oxoglutarate + H+ + NADH + Ammonium | cytosol | 1.4.1.4 | F981_RS11755 | -
glutamate dehydrogenase (NADP) | L-glutamate + H2O + NADP+ <=> 2-Oxoglutarate + H+ + NADPH + Ammonium | cytosol | 1.4.1.4 | F981_RS11755 or F981_RS00680 | -
L-Glutamate:NADP+ oxidoreductase (transaminating) | 2 L-glutamate + NADP+ <=> 2-Oxoglutarate + L-glutamine + H+ + NADPH | cytosol | 1.4.1.13 | F981_RS20810 and F981_RS20815 | -
1-pyrroline-5-carboxylate dehydrogenase | 1-Pyrroline-5-carboxylate + 2 H2O + NAD+ => L-glutamate + H+ + NADH | cytosol | 1.5.1.12 | F981_RS06765 | -
1-pyrroline-5-carboxylate dehydrogenase | L-Glutamate 5-semialdehyde + H2O + NAD+ => L-glutamate + 2 H+ + NADH | cytosol | 1.5.1.12 | F981_RS06765 | -